Vitamins and Cofactor Biosynthesis in an organism or community that the file does not name
Subsystem of SRR9220645.asm1 (Gibbons-Lab/2021_microbiome_course_data), a genome-scale metabolic model of an organism or community that the file does not name. It holds 5 reactions and 2 genes.
The model file names no subsystems; reactions are grouped by the subsystem or pathway that their identifiers have in BiGG, VMH, KEGG or MetaCyc, so a group may be only a fragment of its pathway.

1. Adenosylcobinamide-phosphate synthase, EC 6.3.1.10
   Adenosyl-cobyric acid + D-1-Aminopropan-2-ol O-phosphate + ATP -> Adenosyl cobinamide phosphate + ADP + H+ + Phosphate  (cytosol)

2. Hydroxymethylpyrimidine kinase (CTP)
   4-Amino-5-hydroxymethyl-2-methylpyrimidine + CTP -> 4-Amino-2-methyl-5-phosphomethylpyrimidine + CDP + H+  (cytosol)
   Genes: k141_30_18

3. Hydroxymethylpyrimidine kinase (UTP)
   4-Amino-5-hydroxymethyl-2-methylpyrimidine + UTP -> 4-Amino-2-methyl-5-phosphomethylpyrimidine + H+ + UDP  (cytosol)
   Genes: k141_30_18

4. Hydroxymethylpyrimidine kinase (GTP)
   4-Amino-5-hydroxymethyl-2-methylpyrimidine + GTP -> 4-Amino-2-methyl-5-phosphomethylpyrimidine + GDP + H+  (cytosol)
   Genes: k141_30_18

5. Phosphopantothenate-cysteine ligase, EC 6.3.2.5
   D-4'-Phosphopantothenate + CTP + L-Cysteine -> N-((R)-4-Phosphopantothenoyl)-L-cysteine + CDP + H+ + Phosphate  (cytosol)
   Genes: k141_117_22

Genes: k141_30_18, k141_117_22